Pentose and glucuronate interconversions in Megasphaera sp. ASD88 & An286 & AJH120 (metagenomic species pangenome msp_0700)
Subsystem of Gut microbiome atlas model msp_0700, a genome-scale metabolic model of Megasphaera sp. ASD88 & An286 & AJH120 (metagenomic species pangenome msp_0700). It holds 16 reactions.
The model file names no subsystems; reactions are grouped by the subsystem or pathway that their identifiers have in BiGG, VMH, KEGG or MetaCyc, so a group may be only a fragment of its pathway.

1. 2,5-dioxopentanoate:NADP+ 5-oxidoreductase, EC 1.2.1.26
   H2O + NADP + 2,5-Dioxopentanoate → NADPH + 2-Oxoglutarate + 2 H+  (cytosol)

2. UTP:alpha-D-glucose-1-phosphate uridylyltransferase, EC 2.7.7.9
   UTP + Glucose-1-phosphate ⇌ PPi + UDP-glucose  (cytosol)

3. UDPglucose:NAD+ oxidoreductase, EC 1.1.1.22
   H2O + 2 NAD + UDP-glucose → 2 NADH + 3 H+ + UDPglucuronate  (cytosol)

4. D-xylose:NADP+ 1-oxidoreductase, EC 1.1.1.179
   NADP + Xylose ⇌ NADPH + H+ + D-Xylonolactone  (cytosol)

5. D-Xylose ketol-isomerase, EC 5.3.1.5
   Xylose ⇌ D-Lyxulose  (cytosol)

6. ATP:D-xylulose 5-phosphotransferase, EC 2.7.1.17
   ATP + D-Lyxulose → ADP + D-Xylulose5-phosphate  (cytosol)

7. D-Glucuronate ketol-isomerase, EC 5.3.1.12
   Glucuronate ⇌ D-Fructuronate  (cytosol)

8. D-Mannonate:NAD+ 5-oxidoreductase, EC 1.1.1.57
   NAD + D-Mannonate ⇌ NADH + H+ + D-Fructuronate  (cytosol)

9. ATP:D-ribulose 5-phosphotransferase, EC 2.7.1.16, 2.7.1.47
   ATP + D-Ribulose → ADP + D-Ribulose5-phosphate  (cytosol)

10. D-Altronate hydro-lyase, EC 4.2.1.7
   D-Altronate → H2O + 2-keto-3-deoxygluconate  (cytosol)

11. 2-Dehydro-3-deoxy-D-gluconate:NAD+ 5-oxidoreductase, EC 1.1.1.125, 1.1.1.127
   NADH + H+ + 2,5-Diketo-3-deoxy-D-gluconate → NAD + 2-keto-3-deoxygluconate  (cytosol)

12. L-Arabinose ketol-isomerase, EC 5.3.1.4
   L-Arabinose ⇌ L-Ribulose  (cytosol)

13. ATP:L-ribulose 5-phosphotransferase, EC 2.7.1.16
   ATP + L-Ribulose → ADP + L-ribulose-5-phosphate  (cytosol)

14. D-Galacturonate ketol-isomerase, EC 5.3.1.12
   D-Galacturonate ⇌ D-Tagaturonate  (cytosol)

15. D-Altronate:NAD+ 3-oxidoreductase, EC 1.1.1.58
   NAD + D-Altronate ⇌ NADH + H+ + D-Tagaturonate  (cytosol)

16. D-mannonate hydro-lyase, EC 4.2.1.8
   D-Mannonate → H2O + 2-keto-3-deoxygluconate  (cytosol)